Unassigned in Listeria monocytogenes J0161
Subsystem of Listeria_monocytogenes_J0161_FSL_R2_499 (opencobra/cobratoolbox), a genome-scale metabolic model of Listeria monocytogenes J0161. It holds 3 reactions and 3 genes.

reaction | equation | compartment | EC | gene rule | PMID
r0339: ATP:(R)-glycerate 3-phosphotransferase Glycine, serine and threonine metabolism EC:2.7.1.31 | ATP + D-glycerate => H+ + ADP + 3-Phospho-D-glycerate | cytosol | - | 393130.11.peg.2867 or 393130.11.peg.2963 | -
r0422: Isocitrate:NADP+ oxidoreductase (decarboxylating) Citrate cycle (TCA cycle) EC:1.1.1.42 | NADP+ + Isocitrate <=> H+ + NADPH + oxalatosuccinate(3-) | cytosol | 1.1.1.42 | 393130.11.peg.1613 | -
r0082: Oxalosuccinate:NADP+ oxidoreductase (decarboxylating) Citrate cycle (TCA cycle) EC:1.1.1.42 | H+ + oxalatosuccinate(3-) => CO2 + 2-Oxoglutarate | cytosol | 1.1.1.42 | 393130.11.peg.1613 | -